Pathway: Biosynthesis of secondary metabolites - Xanthomonas citri pv. citri NT17 (part 1 of 3)
KEGG pathway xcn01110
Organism: Xanthomonas citri pv. citri NT17 (Prokaryotes > Bacteria > other Gammaproteobacteria > Xanthomonas)
The steps and any description are KEGG's general ones. This genome's genes are matched to them by orthology.
Class: Pathway map

[Valine/isoleucine biosynthesis, pyruvate => valine / 2-oxobutanoate => isoleucine (module M00019, complete in this genome)]
1) Pyruvate <=> (S)-2-Acetolactate. (S)-2-Acetolactate + CO2 <=> 2 Pyruvate (R00226, EC 2.2.1.6). Catalysed by acetolactate synthase I/II/III large subunit: J169_03635; acetolactate synthase II small subunit: J169_03636.
2) (S)-2-Acetolactate <=> 3-Hydroxy-3-methyl-2-oxobutanoic acid (R05071, EC 1.1.1.86). Catalysed by ketol-acid reductoisomerase: J169_03634.
3) 3-Hydroxy-3-methyl-2-oxobutanoic acid <=> (R)-2,3-Dihydroxy-3-methylbutanoate. (R)-2,3-Dihydroxy-3-methylbutanoate + NADP+ <=> 3-Hydroxy-3-methyl-2-oxobutanoic acid + NADPH + H+ (R04440, EC 1.1.1.86). Catalysed by ketol-acid reductoisomerase: J169_03634.
  Alternative to steps 2-3: (S)-2-Acetolactate => (R)-2,3-Dihydroxy-3-methylbutanoate. (R)-2,3-Dihydroxy-3-methylbutanoate + NADP+ <=> (S)-2-Acetolactate + NADPH + H+ (R04439, EC 1.1.1.86). Catalysed by ketol-acid reductoisomerase: J169_03634.
4) (R)-2,3-Dihydroxy-3-methylbutanoate <=> 3-Methyl-2-oxobutanoic acid. (R)-2,3-Dihydroxy-3-methylbutanoate <=> 3-Methyl-2-oxobutanoic acid + H2O (R04441, EC 4.2.1.9). Catalysed by dihydroxy-acid dehydratase: J169_00462.
5) 3-Methyl-2-oxobutanoic acid <=> L-Valine. L-Valine + 2-Oxoglutarate <=> 3-Methyl-2-oxobutanoic acid + L-Glutamate (R01214, EC 2.6.1.42). Catalysed by branched-chain amino acid aminotransferase: J169_01049.
6) New starting compound: 2-Oxobutanoate <=> (S)-2-Aceto-2-hydroxybutanoate. Pyruvate + 2-Oxobutanoate <=> (S)-2-Aceto-2-hydroxybutanoate + CO2 (R08648, EC 2.2.1.6). Catalysed by acetolactate synthase I/II/III large subunit: J169_03635; acetolactate synthase II small subunit: J169_03636.
7) (S)-2-Aceto-2-hydroxybutanoate <=> (R)-3-Hydroxy-3-methyl-2-oxopentanoate (R05069, EC 1.1.1.86). Catalysed by ketol-acid reductoisomerase: J169_03634.
8) (R)-3-Hydroxy-3-methyl-2-oxopentanoate <=> (R)-2,3-Dihydroxy-3-methylpentanoate. (R)-2,3-Dihydroxy-3-methylpentanoate + NADP+ <=> (R)-3-Hydroxy-3-methyl-2-oxopentanoate + NADPH + H+ (R05068, EC 1.1.1.86). Catalysed by ketol-acid reductoisomerase: J169_03634.
9) (R)-2,3-Dihydroxy-3-methylpentanoate <=> (S)-3-Methyl-2-oxopentanoic acid. (R)-2,3-Dihydroxy-3-methylpentanoate <=> (S)-3-Methyl-2-oxopentanoic acid + H2O (R05070, EC 4.2.1.9). Catalysed by dihydroxy-acid dehydratase: J169_00462.
10) (S)-3-Methyl-2-oxopentanoic acid <=> L-Isoleucine. L-Isoleucine + 2-Oxoglutarate <=> (S)-3-Methyl-2-oxopentanoic acid + L-Glutamate (R02199, EC 2.6.1.42). Catalysed by branched-chain amino acid aminotransferase: J169_01049.

[Histidine biosynthesis, PRPP => histidine (module M00026, complete in this genome)]
1) 5-Phospho-alpha-D-ribose 1-diphosphate <=> 1-(5-Phospho-D-ribosyl)-ATP. 1-(5-Phospho-D-ribosyl)-ATP + Diphosphate <=> ATP + 5-Phospho-alpha-D-ribose 1-diphosphate (R01071, EC 2.4.2.17). Catalysed by ATP phosphoribosyltransferase: J169_01981.
2) 1-(5-Phospho-D-ribosyl)-ATP <=> Phosphoribosyl-AMP. 1-(5-Phospho-D-ribosyl)-ATP + H2O <=> Phosphoribosyl-AMP + Diphosphate (R04035, EC 3.6.1.31). Catalysed by phosphoribosyl-AMP cyclohydrolase / phosphoribosyl-ATP pyrophosphohydrolase: J169_01988.
3) Phosphoribosyl-AMP <=> 5-(5-Phospho-D-ribosylaminoformimino)-1-(5-phosphoribosyl)-imidazole-4-carboxamide. Phosphoribosyl-AMP + H2O <=> 5-(5-Phospho-D-ribosylaminoformimino)-1-(5-phosphoribosyl)-imidazole-4-carboxamide (R04037, EC 3.5.4.19). Catalysed by phosphoribosyl-AMP cyclohydrolase / phosphoribosyl-ATP pyrophosphohydrolase: J169_01988.
4) 5-(5-Phospho-D-ribosylaminoformimino)-1-(5-phosphoribosyl)-imidazole-4-carboxamide <=> N-(5'-Phospho-D-1'-ribulosylformimino)-5-amino-1-(5''-phospho-D-ribosyl)-4-imidazolecarboxamide (R04640, EC 5.3.1.16). Catalysed by phosphoribosylformimino-5-aminoimidazole carboxamide ribotide isomerase: J169_01986.
5) N-(5'-Phospho-D-1'-ribulosylformimino)-5-amino-1-(5''-phospho-D-ribosyl)-4-imidazolecarboxamide <=> D-erythro-1-(Imidazol-4-yl)glycerol 3-phosphate. N-(5'-Phospho-D-1'-ribulosylformimino)-5-amino-1-(5''-phospho-D-ribosyl)-4-imidazolecarboxamide + L-Glutamine <=> D-erythro-1-(Imidazol-4-yl)glycerol 3-phosphate + 1-(5'-Phosphoribosyl)-5-amino-4-imidazolecarboxamide + L-Glutamate (R04558, EC 4.3.2.10). Catalysed by imidazole glycerol-phosphate synthase subunit HisF: J169_01987; imidazole glycerol-phosphate synthase subunit HisH: J169_01985.
6) D-erythro-1-(Imidazol-4-yl)glycerol 3-phosphate <=> 3-(Imidazol-4-yl)-2-oxopropyl phosphate. D-erythro-1-(Imidazol-4-yl)glycerol 3-phosphate <=> 3-(Imidazol-4-yl)-2-oxopropyl phosphate + H2O (R03457, EC 4.2.1.19). Catalysed by imidazoleglycerol-phosphate dehydratase / histidinol-phosphatase: J169_01984.
7) 3-(Imidazol-4-yl)-2-oxopropyl phosphate <=> L-Histidinol phosphate. L-Histidinol phosphate + 2-Oxoglutarate <=> 3-(Imidazol-4-yl)-2-oxopropyl phosphate + L-Glutamate (R03243, EC 2.6.1.9). Catalysed by histidinol-phosphate aminotransferase: J169_01777, J169_01983, J169_03605.
8) L-Histidinol phosphate <=> L-Histidinol. L-Histidinol phosphate + H2O <=> L-Histidinol + Orthophosphate (R03013, EC 3.1.3.15). Catalysed by imidazoleglycerol-phosphate dehydratase / histidinol-phosphatase: J169_01984.
9) L-Histidinol <=> L-Histidinal. L-Histidinol + NAD+ <=> L-Histidinal + NADH + H+ (R03012, EC 1.1.1.23). Catalysed by histidinol dehydrogenase: J169_01982.
10) L-Histidinal <=> L-Histidine. L-Histidinal + H2O + NAD+ <=> L-Histidine + NADH + H+ (R01163, EC 1.1.1.23). Catalysed by histidinol dehydrogenase: J169_01982.

[Riboflavin biosynthesis, plants and bacteria, GTP => riboflavin/FMN/FAD (module M00125, complete in this genome)]
1) GTP <=> 2,5-Diamino-6-(5-phospho-D-ribosylamino)pyrimidin-4(3H)-one. GTP + 4 H2O <=> Formate + 2,5-Diamino-6-(5-phospho-D-ribosylamino)pyrimidin-4(3H)-one + 2 Orthophosphate (R00425, EC 3.5.4.25). Catalysed by GTP cyclohydrolase II: J169_03967; 3,4-dihydroxy 2-butanone 4-phosphate synthase / GTP cyclohydrolase II: J169_00869.
2) 2,5-Diamino-6-(5-phospho-D-ribosylamino)pyrimidin-4(3H)-one <=> 5-Amino-6-(5'-phosphoribosylamino)uracil. 2,5-Diamino-6-(5-phospho-D-ribosylamino)pyrimidin-4(3H)-one + H2O <=> 5-Amino-6-(5'-phosphoribosylamino)uracil + Ammonia (R03459, EC 3.5.4.26). Catalysed by diaminohydroxyphosphoribosylaminopyrimidine deaminase / 5-amino-6-(5-phosphoribosylamino)uracil reductase: J169_00865.
3) 5-Amino-6-(5'-phosphoribosylamino)uracil <=> 5-Amino-6-(5'-phospho-D-ribitylamino)uracil. 5-Amino-6-(5'-phospho-D-ribitylamino)uracil + NADP+ <=> 5-Amino-6-(5'-phosphoribosylamino)uracil + NADPH + H+ (R03458, EC 1.1.1.193). Catalysed by diaminohydroxyphosphoribosylaminopyrimidine deaminase / 5-amino-6-(5-phosphoribosylamino)uracil reductase: J169_00865.
4) 5-Amino-6-(5'-phospho-D-ribitylamino)uracil <=> 5-Amino-6-(1-D-ribitylamino)uracil. 5-Amino-6-(5'-phospho-D-ribitylamino)uracil + H2O <=> 5-Amino-6-(1-D-ribitylamino)uracil + Orthophosphate (R07280, EC 3.1.3.104). Catalysed by FMN hydrolase / 5-amino-6-(5-phospho-D-ribitylamino)uracil phosphatase: J169_04161.
5) New starting compound: D-Ribulose 5-phosphate <=> L-3,4-Dihydroxybutan-2-one 4-phosphate. D-Ribulose 5-phosphate <=> L-3,4-Dihydroxybutan-2-one 4-phosphate + Formate (R07281, EC 4.1.99.12). Catalysed by 3,4-dihydroxy 2-butanone 4-phosphate synthase / GTP cyclohydrolase II: J169_00869.
6) 5-Amino-6-(1-D-ribitylamino)uracil + L-3,4-Dihydroxybutan-2-one 4-phosphate <=> 6,7-Dimethyl-8-(D-ribityl)lumazine. 5-Amino-6-(1-D-ribitylamino)uracil + L-3,4-Dihydroxybutan-2-one 4-phosphate <=> 6,7-Dimethyl-8-(D-ribityl)lumazine + 2 H2O + Orthophosphate (R04457, EC 2.5.1.78). Catalysed by 6,7-dimethyl-8-ribityllumazine synthase: J169_00870.
7) 6,7-Dimethyl-8-(D-ribityl)lumazine <=> Riboflavin. 2 6,7-Dimethyl-8-(D-ribityl)lumazine <=> Riboflavin + 5-Amino-6-(1-D-ribitylamino)uracil (R00066, EC 2.5.1.9). Catalysed by riboflavin synthase: J169_00868.
8) Riboflavin <=> FMN. ATP + Riboflavin <=> ADP + FMN (R00549, EC 2.7.1.26). Catalysed by riboflavin kinase / FMN adenylyltransferase: J169_01391.
9) FMN <=> FAD. ATP + FMN <=> Diphosphate + FAD (R00161, EC 2.7.7.2). Catalysed by riboflavin kinase / FMN adenylyltransferase: J169_01391.

[Heme biosynthesis, plants and bacteria, glutamate => heme (module M00121, complete in this genome)]
1) L-Glutamate <=> L-Glutamyl-tRNA(Glu). tRNA(Glu) + L-Glutamate + ATP <=> L-Glutamyl-tRNA(Glu) + Diphosphate + AMP (R05578, EC 6.1.1.17). Catalysed by glutamyl-tRNA synthetase: J169_03028.
2) L-Glutamyl-tRNA(Glu) <=> (S)-4-Amino-5-oxopentanoate. L-Glutamyl-tRNA(Glu) + NADPH + H+ <=> (S)-4-Amino-5-oxopentanoate + tRNA(Glu) + NADP+ (R04109, EC 1.2.1.70). Catalysed by glutamyl-tRNA reductase: J169_01067.
3) (S)-4-Amino-5-oxopentanoate <=> 5-Aminolevulinate. 5-Aminolevulinate <=> (S)-4-Amino-5-oxopentanoate (R02272, EC 5.4.3.8). Catalysed by glutamate-1-semialdehyde 2,1-aminomutase: J169_03602, J169_04420.
4) 5-Aminolevulinate <=> Porphobilinogen. 2 5-Aminolevulinate <=> Porphobilinogen + 2 H2O (R00036, EC 4.2.1.24). Catalysed by porphobilinogen synthase: J169_04215.
5) Porphobilinogen <=> Hydroxymethylbilane. 4 Porphobilinogen + H2O <=> Hydroxymethylbilane + 4 Ammonia (R00084, EC 2.5.1.61). Catalysed by hydroxymethylbilane synthase: J169_00740.
6) Hydroxymethylbilane <=> Uroporphyrinogen III. Hydroxymethylbilane <=> Uroporphyrinogen III + H2O (R03165, EC 4.2.1.75). Catalysed by uroporphyrinogen-III synthase: J169_00329.
7) Uroporphyrinogen III <=> Coproporphyrinogen III. Uroporphyrinogen III <=> Coproporphyrinogen III + 4 CO2 (R03197, EC 4.1.1.37). Catalysed by uroporphyrinogen decarboxylase: J169_03197.
8) Coproporphyrinogen III <=> Protoporphyrinogen IX. Coproporphyrinogen III + Oxygen <=> Protoporphyrinogen IX + 2 CO2 + 2 H2O (R03220, EC 1.3.3.3). Catalysed by coproporphyrinogen III oxidase: J169_04285.
9) Protoporphyrinogen IX => Protoporphyrin. Protoporphyrinogen IX + 3 Acceptor <=> Protoporphyrin + 3 Reduced acceptor (R12605, EC 1.3.99.-). Catalysed by protoporphyrinogen IX oxidase: J169_01544.
10) Protoporphyrin <=> Heme. Protoporphyrin + Fe2+ <=> Heme + 2 H+ (R00310, EC 4.98.1.1). Catalysed by protoporphyrin/coproporphyrin ferrochelatase: J169_04400.

[Siroheme biosynthesis, glutamyl-tRNA => siroheme (module M00846, complete in this genome)]
1) L-Glutamyl-tRNA(Glu) <=> (S)-4-Amino-5-oxopentanoate. Reaction R04109 (J169_01067), as in step 2 of module M00121.
2) (S)-4-Amino-5-oxopentanoate <=> 5-Aminolevulinate. Reaction R02272 (J169_03602, J169_04420), as in step 3 of module M00121.
3) 5-Aminolevulinate <=> Porphobilinogen. Reaction R00036 (J169_04215), as in step 4 of module M00121.
4) Porphobilinogen <=> Hydroxymethylbilane. Reaction R00084 (J169_00740), as in step 5 of module M00121.
5) Hydroxymethylbilane <=> Uroporphyrinogen III. Reaction R03165 (J169_00329), as in step 6 of module M00121.
6) Uroporphyrinogen III <=> Precorrin 2. 2 S-Adenosyl-L-methionine + Uroporphyrinogen III <=> 2 S-Adenosyl-L-homocysteine + Precorrin 2 (R03194, EC 2.1.1.107). Catalysed by uroporphyrin-III C-methyltransferase / precorrin-2 dehydrogenase / sirohydrochlorin ferrochelatase: J169_03522; uroporphyrin-III C-methyltransferase: J169_02313; uroporphyrin-III C-methyltransferase: J169_00328.
7) Precorrin 2 <=> Sirohydrochlorin. Precorrin 2 + NAD+ <=> Sirohydrochlorin + NADH + H+ (R03947, EC 1.3.1.76). Catalysed by uroporphyrin-III C-methyltransferase / precorrin-2 dehydrogenase / sirohydrochlorin ferrochelatase: J169_03522; precorrin-2 dehydrogenase: J169_02315.
8) Sirohydrochlorin <=> Siroheme. Siroheme + 2 H+ <=> Fe2+ + Sirohydrochlorin (R02864, EC 4.99.1.4). Catalysed by uroporphyrin-III C-methyltransferase / precorrin-2 dehydrogenase / sirohydrochlorin ferrochelatase: J169_03522.

[Shikimate pathway, phosphoenolpyruvate + erythrose-4P => chorismate (module M00022, complete in this genome)]
1) Phosphoenolpyruvate + D-Erythrose 4-phosphate <=> 2-Dehydro-3-deoxy-D-arabino-heptonate 7-phosphate. Phosphoenolpyruvate + D-Erythrose 4-phosphate + H2O <=> 2-Dehydro-3-deoxy-D-arabino-heptonate 7-phosphate + Orthophosphate (R01826, EC 2.5.1.54). Catalysed by 3-deoxy-7-phosphoheptulonate synthase: J169_00663, J169_01123.
2) 2-Dehydro-3-deoxy-D-arabino-heptonate 7-phosphate <=> 3-Dehydroquinate. 2-Dehydro-3-deoxy-D-arabino-heptonate 7-phosphate <=> 3-Dehydroquinate + Orthophosphate (R03083, EC 4.2.3.4). Catalysed by 3-dehydroquinate synthase: J169_03195.
3) 3-Dehydroquinate <=> 3-Dehydroshikimate. 3-Dehydroquinate <=> 3-Dehydroshikimate + H2O (R03084, EC 4.2.1.10). Catalysed by 3-dehydroquinate dehydratase I: J169_04380; 3-dehydroquinate dehydratase II: J169_00650.
4) 3-Dehydroshikimate <=> Shikimate. Shikimate + NADP+ <=> 3-Dehydroshikimate + NADPH + H+ (R02413, EC 1.1.1.25). Catalysed by shikimate dehydrogenase: J169_04209.
5) Shikimate <=> Shikimate 3-phosphate. ATP + Shikimate <=> ADP + Shikimate 3-phosphate (R02412, EC 2.7.1.71). Catalysed by shikimate kinase: J169_03194.
6) Shikimate 3-phosphate <=> 5-O-(1-Carboxyvinyl)-3-phosphoshikimate. Phosphoenolpyruvate + Shikimate 3-phosphate <=> Orthophosphate + 5-O-(1-Carboxyvinyl)-3-phosphoshikimate (R03460, EC 2.5.1.19). Catalysed by 3-phosphoshikimate 1-carboxyvinyltransferase: J169_01800.
7) 5-O-(1-Carboxyvinyl)-3-phosphoshikimate <=> Chorismate. 5-O-(1-Carboxyvinyl)-3-phosphoshikimate <=> Chorismate + Orthophosphate (R01714, EC 4.2.3.5). Catalysed by chorismate synthase: J169_02905.

[Tryptophan biosynthesis, chorismate => tryptophan (module M00023, complete in this genome)]
1) Chorismate <=> Anthranilate. Chorismate + Ammonia <=> Anthranilate + Pyruvate + H2O (R00985, EC 4.1.3.27). Catalysed by anthranilate synthase component I: J169_00595; anthranilate synthase component II: J169_00597. Alternatively: Chorismate + L-Glutamine <=> Anthranilate + Pyruvate + L-Glutamate (R00986, EC 4.1.3.27). Catalysed by anthranilate synthase component I: J169_00595; anthranilate synthase component II: J169_00597.
2) Anthranilate <=> N-(5-Phospho-D-ribosyl)anthranilate. N-(5-Phospho-D-ribosyl)anthranilate + Diphosphate <=> Anthranilate + 5-Phospho-alpha-D-ribose 1-diphosphate (R01073, EC 2.4.2.18). Catalysed by anthranilate phosphoribosyltransferase: J169_00599.
3) N-(5-Phospho-D-ribosyl)anthranilate <=> 1-(2-Carboxyphenylamino)-1-deoxy-D-ribulose 5-phosphate (R03509, EC 5.3.1.24). Catalysed by phosphoribosylanthranilate isomerase: J169_02898.
4) 1-(2-Carboxyphenylamino)-1-deoxy-D-ribulose 5-phosphate <=> Indoleglycerol phosphate. 1-(2-Carboxyphenylamino)-1-deoxy-D-ribulose 5-phosphate <=> Indoleglycerol phosphate + CO2 + H2O (R03508, EC 4.1.1.48). Catalysed by indole-3-glycerol phosphate synthase: J169_00600.
5) Indoleglycerol phosphate <=> L-Tryptophan. L-Serine + Indoleglycerol phosphate <=> L-Tryptophan + D-Glyceraldehyde 3-phosphate + H2O (R02722, EC 4.2.1.20). Catalysed by tryptophan synthase alpha chain: J169_02894; tryptophan synthase beta chain: J169_02896.

[Glyoxylate cycle (module M00012, complete in this genome)]
1) Acetyl-CoA + Oxaloacetate <=> Citrate. Citrate + CoA <=> Acetyl-CoA + H2O + Oxaloacetate (R00351, EC 2.3.3.1, 2.3.3.5). Catalysed by citrate synthase: J169_03571; 2-methylcitrate synthase: J169_01268.
2) Citrate <=> cis-Aconitate. Citrate <=> cis-Aconitate + H2O (R01325, EC 4.2.1.3). Catalysed by aconitate hydratase: J169_02035; aconitate hydratase 2 / 2-methylisocitrate dehydratase: J169_02038.
3) cis-Aconitate <=> Isocitrate. Isocitrate <=> cis-Aconitate + H2O (R01900, EC 4.2.1.3). Catalysed by aconitate hydratase: J169_02035; aconitate hydratase 2 / 2-methylisocitrate dehydratase: J169_02038.
4) Isocitrate <=> Glyoxylate. Isocitrate <=> Succinate + Glyoxylate (R00479, EC 4.1.3.1). Catalysed by isocitrate/methylisocitrate lyase: J169_00371.
5) Acetyl-CoA + Glyoxylate <=> (S)-Malate. (S)-Malate + CoA <=> Acetyl-CoA + H2O + Glyoxylate (R00472, EC 2.3.3.9). Catalysed by malate synthase: J169_00370.
6) (S)-Malate <=> Oxaloacetate. (S)-Malate + NAD+ <=> Oxaloacetate + NADH + H+ (R00342, EC 1.1.1.37). Catalysed by malate dehydrogenase: J169_01129.

[Threonine biosynthesis, aspartate => homoserine => threonine (module M00018, complete in this genome)]
1) L-Aspartate <=> 4-Phospho-L-aspartate. ATP + L-Aspartate <=> ADP + 4-Phospho-L-aspartate (R00480, EC 2.7.2.4). Catalysed by bifunctional aspartokinase / homoserine dehydrogenase 1: J169_01973; bifunctional diaminopimelate decarboxylase / aspartate kinase: J169_03094.
2) 4-Phospho-L-aspartate <=> L-Aspartate 4-semialdehyde. L-Aspartate 4-semialdehyde + Orthophosphate + NADP+ <=> 4-Phospho-L-aspartate + NADPH + H+ (R02291, EC 1.2.1.11). Catalysed by aspartate-semialdehyde dehydrogenase: J169_02903.
3) L-Aspartate 4-semialdehyde <=> L-Homoserine. L-Homoserine + NAD+ <=> L-Aspartate 4-semialdehyde + NADH + H+ (R01773, EC 1.1.1.3). Catalysed by homoserine dehydrogenase: J169_03222; bifunctional aspartokinase / homoserine dehydrogenase 1: J169_01973. Alternatively: L-Homoserine + NADP+ <=> L-Aspartate 4-semialdehyde + NADPH + H+ (R01775, EC 1.1.1.3). Catalysed by homoserine dehydrogenase: J169_03222; bifunctional aspartokinase / homoserine dehydrogenase 1: J169_01973.
4) L-Homoserine <=> O-Phospho-L-homoserine. ATP + L-Homoserine <=> ADP + O-Phospho-L-homoserine (R01771, EC 2.7.1.39). Catalysed by homoserine kinase: J169_01974.
5) O-Phospho-L-homoserine <=> L-Threonine. O-Phospho-L-homoserine + H2O <=> L-Threonine + Orthophosphate (R01466, EC 4.2.3.1). Catalysed by threonine synthase: J169_01976.

[Pantothenate biosynthesis, valine/L-aspartate => pantothenate (module M00119, complete in this genome)]
1) L-Valine <=> 3-Methyl-2-oxobutanoic acid. Reaction R01214 (J169_01049), as in step 5 of module M00019.
2) 3-Methyl-2-oxobutanoic acid <=> 2-Dehydropantoate. 5,10-Methylenetetrahydrofolate + 3-Methyl-2-oxobutanoic acid + H2O <=> Tetrahydrofolate + 2-Dehydropantoate (R01226, EC 2.1.2.11). Catalysed by 3-methyl-2-oxobutanoate hydroxymethyltransferase: J169_01939.
3) 2-Dehydropantoate <=> (R)-Pantoate. (R)-Pantoate + NADP+ <=> 2-Dehydropantoate + NADPH + H+ (R02472, EC 1.1.1.169). Catalysed by 2-dehydropantoate 2-reductase: J169_04243.
4) New starting compound: L-Aspartate <=> beta-Alanine. L-Aspartate <=> beta-Alanine + CO2 (R00489, EC 4.1.1.11). Catalysed by aspartate 1-decarboxylase: J169_01941.
5) (R)-Pantoate + beta-Alanine <=> Pantothenate. ATP + (R)-Pantoate + beta-Alanine <=> AMP + Diphosphate + Pantothenate (R02473, EC 6.3.2.1). Catalysed by pantoate--beta-alanine ligase: J169_01940.

[Leucine biosynthesis, 2-oxoisovalerate => 2-oxoisocaproate (module M00432, complete in this genome)]
1) 3-Methyl-2-oxobutanoic acid + Acetyl-CoA <=> alpha-Isopropylmalate. alpha-Isopropylmalate + CoA <=> Acetyl-CoA + 3-Methyl-2-oxobutanoic acid + H2O (R01213, EC 2.3.3.13). Catalysed by 2-isopropylmalate synthase: J169_03638.
2) alpha-Isopropylmalate <=> (2R,3S)-3-Isopropylmalate. alpha-Isopropylmalate <=> 2-Isopropylmaleate + H2O (R03968, EC 4.2.1.33). Catalysed by 3-isopropylmalate/(R)-2-methylmalate dehydratase large subunit: J169_03641; 3-isopropylmalate/(R)-2-methylmalate dehydratase small subunit: J169_03640. Then: (2R,3S)-3-Isopropylmalate <=> 2-Isopropylmaleate + H2O (R04001, EC 4.2.1.33). Catalysed by 3-isopropylmalate/(R)-2-methylmalate dehydratase large subunit: J169_03641; 3-isopropylmalate/(R)-2-methylmalate dehydratase small subunit: J169_03640.
3) (2R,3S)-3-Isopropylmalate => 4-Methyl-2-oxopentanoate. (2R,3S)-3-Isopropylmalate + NAD+ <=> (2S)-2-Isopropyl-3-oxosuccinate + NADH + H+ (R04426, EC 1.1.1.85). Catalysed by 3-isopropylmalate dehydrogenase: J169_03639. Then: 4-Methyl-2-oxopentanoate + CO2 <=> (2S)-2-Isopropyl-3-oxosuccinate (R01652). Non-enzymatic.

[dTDP-L-Rha biosynthesis, Glc-1P => dTDP-L-Rha (module M00793, complete in this genome)]
1) D-Glucose 1-phosphate <=> dTDP-glucose. dTTP + D-Glucose 1-phosphate <=> Diphosphate + dTDP-glucose (R02328, EC 2.7.7.24). Catalysed by glucose-1-phosphate thymidylyltransferase: J169_03766.
2) dTDP-glucose <=> dTDP-4-oxo-6-deoxy-D-glucose. dTDP-glucose <=> dTDP-4-oxo-6-deoxy-D-glucose + H2O (R06513, EC 4.2.1.46). Catalysed by dTDP-glucose 4,6-dehydratase: J169_03767.
3) dTDP-4-oxo-6-deoxy-D-glucose <=> dTDP-4-dehydro-beta-L-rhamnose (R06514, EC 5.1.3.13). Catalysed by dTDP-4-dehydrorhamnose 3,5-epimerase: J169_03765.
4) dTDP-4-dehydro-beta-L-rhamnose <=> dTDP-L-rhamnose. dTDP-L-rhamnose + NADP+ <=> dTDP-4-dehydro-beta-L-rhamnose + NADPH + H+ (R02777, EC 1.1.1.133). Catalysed by dTDP-4-dehydrorhamnose reductase: J169_03764.

[Phenylalanine biosynthesis, chorismate => phenylpyruvate => phenylalanine (module M00024, complete in this genome)]
1) Chorismate <=> Prephenate (R01715, EC 5.4.99.5). Catalysed by chorismate mutase: J169_03829; chorismate mutase / prephenate dehydratase: J169_01799.
2) Prephenate <=> Phenylpyruvate. Prephenate <=> Phenylpyruvate + H2O + CO2 (R01373, EC 4.2.1.51, 4.2.1.91). Catalysed by cyclohexadienyl dehydratase: J169_00715; chorismate mutase / prephenate dehydratase: J169_01799.
3) Phenylpyruvate <=> L-Phenylalanine. L-Phenylalanine + 2-Oxoglutarate <=> Phenylpyruvate + L-Glutamate (R00694, EC 2.6.1.57, 2.6.1.9). Catalysed by histidinol-phosphate aminotransferase: J169_01777, J169_01983, J169_03605; aromatic-amino-acid transaminase: J169_00235.

[C5 isoprenoid biosynthesis, non-mevalonate pathway (module M00096, partly present)]
1) D-Glyceraldehyde 3-phosphate + Pyruvate <=> 1-Deoxy-D-xylulose 5-phosphate. Pyruvate + D-Glyceraldehyde 3-phosphate <=> 1-Deoxy-D-xylulose 5-phosphate + CO2 (R05636, EC 2.2.1.7). Catalysed by 1-deoxy-D-xylulose-5-phosphate synthase: J169_02743.
2) 1-Deoxy-D-xylulose 5-phosphate <=> 2-C-Methyl-D-erythritol 4-phosphate. 2-C-Methyl-D-erythritol 4-phosphate + NADP+ <=> 1-Deoxy-D-xylulose 5-phosphate + NADPH + H+ (R05688, EC 1.1.1.267). Catalysed by 1-deoxy-D-xylulose-5-phosphate reductoisomerase: J169_01557.
3) 2-C-Methyl-D-erythritol 4-phosphate <=> 4-(Cytidine 5'-diphospho)-2-C-methyl-D-erythritol. 2-C-Methyl-D-erythritol 4-phosphate + CTP <=> 4-(Cytidine 5'-diphospho)-2-C-methyl-D-erythritol + Diphosphate (R05633, EC 2.7.7.60). Catalysed by 2-C-methyl-D-erythritol 4-phosphate cytidylyltransferase: J169_01872.
4) 4-(Cytidine 5'-diphospho)-2-C-methyl-D-erythritol <=> 2-Phospho-4-(cytidine 5'-diphospho)-2-C-methyl-D-erythritol. 4-(Cytidine 5'-diphospho)-2-C-methyl-D-erythritol + ATP <=> 2-Phospho-4-(cytidine 5'-diphospho)-2-C-methyl-D-erythritol + ADP (R05634, EC 2.7.1.148). Catalysed by 4-diphosphocytidyl-2-C-methyl-D-erythritol kinase: J169_01070.
5) 2-Phospho-4-(cytidine 5'-diphospho)-2-C-methyl-D-erythritol <=> 2-C-Methyl-D-erythritol 2,4-cyclodiphosphate. 2-Phospho-4-(cytidine 5'-diphospho)-2-C-methyl-D-erythritol <=> 2-C-Methyl-D-erythritol 2,4-cyclodiphosphate + CMP (R05637, EC 4.6.1.12). Catalysed by 2-C-methyl-D-erythritol 2,4-cyclodiphosphate synthase: J169_01873.
6) 2-C-Methyl-D-erythritol 2,4-cyclodiphosphate <=> 1-Hydroxy-2-methyl-2-butenyl 4-diphosphate. 2-C-Methyl-D-erythritol 2,4-cyclodiphosphate + 2 Reduced ferredoxin <=> 1-Hydroxy-2-methyl-2-butenyl 4-diphosphate + H2O + 2 Oxidized ferredoxin (R08689, EC 1.17.7.1). Catalysed by (E)-4-hydroxy-3-methylbut-2-enyl-diphosphate synthase: J169_01952. Alternatively: 1-Hydroxy-2-methyl-2-butenyl 4-diphosphate + H2O + Oxidized flavodoxin <=> 2-C-Methyl-D-erythritol 2,4-cyclodiphosphate + Reduced flavodoxin (R10859, EC 1.17.7.3). Catalysed by (E)-4-hydroxy-3-methylbut-2-enyl-diphosphate synthase: J169_01952.
7) 1-Hydroxy-2-methyl-2-butenyl 4-diphosphate <=> Isopentenyl diphosphate. 1-Hydroxy-2-methyl-2-butenyl 4-diphosphate + 2 Reduced ferredoxin + 2 H+ <=> Isopentenyl diphosphate + 2 Oxidized ferredoxin + H2O (R05884, EC 1.17.7.4). Catalysed by 4-hydroxy-3-methylbut-2-en-1-yl diphosphate reductase: J169_01394.
8) Isopentenyl diphosphate <=> Dimethylallyl diphosphate. Reaction R01123. No gene is listed for this step.

[Lysine biosynthesis, DAP aminotransferase pathway, aspartate => lysine (module M00527, partly present)]
1) L-Aspartate <=> 4-Phospho-L-aspartate. Reaction R00480 (J169_01973, J169_03094), as in step 1 of module M00018.
2) 4-Phospho-L-aspartate <=> L-Aspartate 4-semialdehyde. Reaction R02291 (J169_02903), as in step 2 of module M00018.
3) L-Aspartate 4-semialdehyde <=> (2S,4S)-4-Hydroxy-2,3,4,5-tetrahydrodipicolinate. L-Aspartate 4-semialdehyde + Pyruvate <=> (2S,4S)-4-Hydroxy-2,3,4,5-tetrahydrodipicolinate + H2O (R10147, EC 4.3.3.7). Catalysed by 4-hydroxy-tetrahydrodipicolinate synthase: J169_01911.
4) (2S,4S)-4-Hydroxy-2,3,4,5-tetrahydrodipicolinate <=> 2,3,4,5-Tetrahydrodipicolinate. 2,3,4,5-Tetrahydrodipicolinate + NAD+ + H2O <=> (2S,4S)-4-Hydroxy-2,3,4,5-tetrahydrodipicolinate + NADH + H+ (R04198, EC 1.17.1.8). Catalysed by 4-hydroxy-tetrahydrodipicolinate reductase: J169_02013. Alternatively: 2,3,4,5-Tetrahydrodipicolinate + NADP+ + H2O <=> (2S,4S)-4-Hydroxy-2,3,4,5-tetrahydrodipicolinate + NADPH + H+ (R04199, EC 1.17.1.8). Catalysed by 4-hydroxy-tetrahydrodipicolinate reductase: J169_02013.
5) 2,3,4,5-Tetrahydrodipicolinate <=> LL-2,6-Diaminoheptanedioate. Reaction R07613. No gene is listed for this step.
6) LL-2,6-Diaminoheptanedioate <=> meso-2,6-Diaminoheptanedioate (R02735, EC 5.1.1.7). Catalysed by diaminopimelate epimerase: J169_00751.
7) meso-2,6-Diaminoheptanedioate <=> L-Lysine. meso-2,6-Diaminoheptanedioate <=> L-Lysine + CO2 (R00451, EC 4.1.1.20). Catalysed by diaminopimelate decarboxylase: J169_03361; bifunctional diaminopimelate decarboxylase / aspartate kinase: J169_03094.

[Ubiquinone biosynthesis, prokaryotes, chorismate (+ polyprenyl-PP) => ubiquinol (module M00117, partly present)]
1) Chorismate <=> 4-Hydroxybenzoate. 4-Hydroxybenzoate + Pyruvate <=> Chorismate (R01302, EC 4.1.3.40). Catalysed by chorismate lyase / 3-hydroxybenzoate synthase: J169_04279.
2) 4-Hydroxybenzoate + all-trans-Polyprenyl diphosphate <=> 4-Hydroxy-3-polyprenylbenzoate. all-trans-Polyprenyl diphosphate + 4-Hydroxybenzoate <=> 4-Hydroxy-3-polyprenylbenzoate + Diphosphate (R05000, EC 2.5.1.39). Catalysed by 4-hydroxybenzoate polyprenyltransferase: J169_00508.
3) 4-Hydroxy-3-polyprenylbenzoate <=> 2-Polyprenylphenol. Reaction R04985. No gene is listed for this step.
4) 2-Polyprenylphenol <=> 2-Polyprenyl-6-hydroxyphenol. Reaction R08768. No gene is listed for this step.
